One subsystem of Path2Models BMID000000142763, a genome-scale metabolic model of Thermoplasmatales archaeon BRNA1: 1 reaction and 1 gene.
The model assigns no subsystems; reactions are grouped by the KEGG pathway of their KEGG reaction, so a group may be only a fragment of its pathway. Arrows are two-way because the pipeline did not curate directions.

reaction | equation | compartment | EC | gene rule | PMID
L-aspartate 1-carboxy-lyase (beta-alanine-forming) | H(+) + L-aspartate(1-) <-> CO(2) + beta-alanine zwitterion | intracellular | 4.1.1.11, 4.1.1.15 | TALC_01184 | -

Subsystem: beta-Alanine metabolism